Methane metabolism - Campylobacter jejuni subsp. jejuni M1
KEGG pathway cjm00680
Organism: Campylobacter jejuni subsp. jejuni M1 (Prokaryotes > Bacteria > Campylobacterota > Campylobacter)
The steps and any description are KEGG's general ones. This genome's genes are matched to them by orthology.
Class: Metabolism > Energy metabolism

Methane is metabolized principally by methanotrophs and methanogens in the global carbon cycle. Methanotrophs consume methane as the only source of carbon, while methanogens produce methane as a metabolic byproduct. Methylotrophs, which are microorganisms that can obtain energy for growth by oxidizing one-carbon compounds, such as methanol and methane, are situated between methanotrophs and methanogens. Methanogens can obtain energy for growth by converting a limited number of substrates to methane under anaerobic conditions. Three types of methanogenic pathways are known: CO2 to methane, methanol to methane, and acetate to methane. Methanogens use 2-mercaptoethanesulfonate (CoM; coenzyme M) as the terminal methyl carrier in methanogenesis and have four enzymes for CoM biosynthesis. Coenzyme B-Coenzyme M heterodisulfide reductase (Hdr), requiring for the final reaction steps of methanogenic pathway, is divided into two types: cytoplasmic HdrABC in most methanogens and membrane-bound HdrED in Methanosarcina species. In methanotrophs and methyltrophs methane is oxidized to form formaldehyde, which is at the diverging point for further oxidation to CO2 for energy source and assimilation for biosynthesis. There are three pathways that convert formaldehyde to C2 or C3 compounds: serine pathway, ribulose monophosphate pathway, and xylulose monophosphate pathway. The first two pathways are found in prokaryotes and the third is found in yeast. As a special case of methylotrophs, various amines can be used as carbon sources in trimethylamine metabolism.

Serine biosynthesis, glycerate-3P => serine (module M00020, complete in this genome):
1. 3-Phospho-D-glycerate => 3-Phosphonooxypyruvate. 3-Phospho-D-glycerate + NAD+ <=> 3-Phosphonooxypyruvate + NADH + H+ (R01513, EC 1.1.1.95). Catalysed by D-3-phosphoglycerate dehydrogenase / 2-oxoglutarate reductase: serA (CJM1_0857).
2. 3-Phosphonooxypyruvate => O-Phospho-L-serine. O-Phospho-L-serine + 2-Oxoglutarate <=> 3-Phosphonooxypyruvate + L-Glutamate (R04173, EC 2.6.1.52). Catalysed by phosphoserine aminotransferase: serC (CJM1_0306).
3. O-Phospho-L-serine => L-Serine. O-Phospho-L-serine + H2O <=> L-Serine + Orthophosphate (R00582, EC 3.1.3.3). Catalysed by phosphoserine phosphatase: serB (CJM1_0265).

Formaldehyde assimilation, xylulose monophosphate pathway (module M00344, partly present):
1. Formaldehyde => Glycerone. Reaction R01440. No gene is listed for this step.
2. Glycerone => Glycerone phosphate. Reaction R01011. No gene is listed for this step.
3. Glycerone phosphate <=> D-Fructose 1,6-bisphosphate. D-Fructose 1,6-bisphosphate <=> Glycerone phosphate + D-Glyceraldehyde 3-phosphate (R01068, EC 4.1.2.13). Catalysed by fructose-bisphosphate aldolase, class II: fba (CJM1_0574).
4. D-Fructose 1,6-bisphosphate => D-Fructose 6-phosphate. D-Fructose 1,6-bisphosphate + H2O <=> D-Fructose 6-phosphate + Orthophosphate (R00762, EC 3.1.3.11). Catalysed by fructose-1,6-bisphosphatase I: fbp (CJM1_0812).

Further reactions:
- Glycine => L-Serine. 5,10-Methylenetetrahydrofolate + Glycine + H2O <=> Tetrahydrofolate + L-Serine (R00945, EC 2.1.2.1). Catalysed by glycine hydroxymethyltransferase: glyA1 (CJM1_0380).
- 2-Phospho-D-glycerate <=> Phosphoenolpyruvate. 2-Phospho-D-glycerate <=> Phosphoenolpyruvate + H2O (R00658, EC 4.2.1.11). Catalysed by enolase 1/2/3: eno (CJM1_1618).
- Oxaloacetate => (S)-Malate. (S)-Malate + NAD+ <=> Oxaloacetate + NADH + H+ (R00342, EC 1.1.1.37). Catalysed by malate dehydrogenase: mdh (CJM1_0507).
- Acetate <=> Acetyl phosphate. ATP + Acetate <=> ADP + Acetyl phosphate (R00315, EC 2.7.2.1). Catalysed by acetate kinase: ackA (CJM1_0672).
- Acetyl phosphate <=> Acetyl-CoA. Acetyl-CoA + Orthophosphate <=> CoA + Acetyl phosphate (R00230, EC 2.3.1.8). Catalysed by phosphate acetyltransferase: pta (CJM1_0671).
- Acetate <=> Acetyl-CoA. ATP + Acetate + CoA <=> AMP + Diphosphate + Acetyl-CoA (R00235, EC 6.2.1.1). Catalysed by acetyl-CoA synthetase: acsA (CJM1_1478).
- (2R)-3-Sulfolactate => 3-Sulfopyruvate. (2R)-3-Sulfolactate + NAD+ <=> 3-Sulfopyruvate + NADH + H+ (R07136, EC 1.1.1.37). Catalysed by malate dehydrogenase: mdh.
- L-Serine => 5,10-Methylenetetrahydromethanopterin. L-Serine + 5,6,7,8-Tetrahydromethanopterin <=> 5,10-Methylenetetrahydromethanopterin + Glycine + H2O (R09099, EC 2.1.2.1). Catalysed by glycine hydroxymethyltransferase: glyA1.
- 2-Phospho-D-glycerate <=> 3-Phospho-D-glycerate (R01518, EC 5.4.2.12). Catalysed by 2,3-bisphosphoglycerate-independent phosphoglycerate mutase: gpmI (CJM1_0418).
- Formate => CO2. Formate + NAD+ <=> H+ + CO2 + NADH (R00519, EC 1.17.1.9). Catalysed by formate dehydrogenase major subunit: fdhA (CJM1_1455); formate dehydrogenase iron-sulfur subunit: fdhB1 (CJM1_1454); formate dehydrogenase subunit gamma: fdhC (CJM1_1453).
- Trimethylamine N-oxide => Trimethylamine. Trimethylamine + 2 Ferricytochrome c + H2O <=> Trimethylamine N-oxide + 2 Ferrocytochrome c + 2 H+ (R02560, EC 1.7.2.3). Catalysed by trimethylamine-N-oxide reductase (cytochrome c): torZ (CJM1_0248).

Modules complete in this genome:
- Serine biosynthesis, glycerate-3P => serine (M00020)
